HepG2 (SysBioChalmers/EnzymeConstrained_humanModels): Pyrimidine metabolism
Organism: an organism or community that the file does not name
71 reactions and 75 genes.

1. HMR_4030, EC 2.7.4.6
   ADP + CTP <-> ATP + CDP  (mitochondria)
   Genes: NME1-NME2 or NME3 or NME4 or NME5 or ENSG00000123009 or NME7 or NME6 or NME1 or NME2

2. HMR_4670, EC 2.7.4.6
   ADP + dCTP <-> ATP + dCDP  (cytosol)
   Genes: NME1-NME2 or NME3 or NME4 or NME5 or ENSG00000123009 or NME7 or NME6 or NME1 or NME2

3. HMR_4512, EC 2.7.4.14
   ADP + dCDP <-> ATP + dCMP  (cytosol)
   Genes: CMPK1

4. HMR_4510, EC 3.1.3.5
   dCMP + H2O -> deoxycytidine + Pi  (cytosol)
   Genes: ACPP or NT5C2 or NT5C1A or NT5C3A or NT5C or NT5E or NT5C3B or RBAK or NT5C1B or NT5M

5. HMR_4513, EC 2.7.1.74
   ATP + deoxycytidine -> ADP + dCMP  (cytosol)
   Genes: DCK

6. HMR_4514, EC 3.5.4.14
   deoxycytidine + H2O -> deoxyuridine + NH3  (cytosol)
   Genes: AICDA or CDA

7. HMR_6623, EC 2.7.1.21
   deoxyuridine + dGTP -> dGDP + dUMP  (cytosol)
   Genes: TK1

8. HMR_4642, EC 3.1.3.-
   dUMP + H2O -> deoxyuridine + Pi  (cytosol)
   Genes: NT5C or NT5M

9. HMR_4644, EC 2.1.1.45
   5,10-methylene-THF + dUMP <-> dihydrofolate + dTMP  (cytosol)
   Genes: TYMS

10. HMR_4056, EC 3.1.3.5, 3.1.3.35
   dTMP + H2O -> Pi + thymidine  (cytosol)
   Genes: ACPP or NT5C2 or NT5C1A or NT5C3A or NT5C or NT5E or NT5C3B or RBAK or NT5C1B or NT5M

11. HMR_4485, EC 2.4.2.1, 2.4.2.4
   2-deoxy-D-ribose-1-phosphate + thymine <-> Pi + thymidine  (cytosol)
   Genes: TYMP or PNP

12. HMR_4637, EC 2.7.4.12, 2.7.4.9
   ADP + dTDP <-> ATP + dTMP  (cytosol)
   Genes: DTYMK

13. HMR_4675, EC 2.7.4.6
   ATP + dUDP -> ADP + dUTP  (mitochondria)
   Genes: NME1-NME2 or NME3 or NME4 or NME5 or ENSG00000123009 or NME7 or NME6 or NME1 or NME2

14. HMR_4643, EC 3.6.1.23, 3.6.1.19
   dUTP + H2O -> dUMP + PPi  (mitochondria)
   Genes: ITPA or DUT

15. HMR_6621, EC 1.17.4.1
   dUTP + H2O + oxidized thioredoxin <-> thioredoxin + UTP  (mitochondria)
   Genes: RRM2B or TXN or RRM1 or RRM2

16. HMR_6615, EC 2.7.4.6
   dADP + dTTP <-> dATP + dTDP  (mitochondria)
   Genes: NME1-NME2 or NME3 or NME4 or NME5 or ENSG00000123009 or NME7 or NME6 or NME1 or NME2

17. HMR_6612, EC 2.7.4.9
   dADP + dTDP <-> dATP + dTMP  (mitochondria)
   Genes: DTYMK

18. HMR_4484, EC 3.1.3.5, 3.1.3.35
   dTMP + H2O -> Pi + thymidine  (mitochondria)
   Genes: ACPP or NT5C2 or NT5C1A or NT5C3A or NT5C or NT5E or NT5C3B or RBAK or NT5C1B or NT5M

19. HMR_6616, EC 2.7.4.6
   dADP + dTTP <-> dATP + dTDP  (nucleus)
   Genes: NME1-NME2 or NME3 or NME4 or NME5 or ENSG00000123009 or NME7 or NME6 or NME1 or NME2

20. HMR_6613, EC 2.7.4.9
   dADP + dTDP <-> dATP + dTMP  (nucleus)
   Genes: DTYMK

21. HMR_3793, EC 2.6.1.40
   2-methyl-3-oxopropanoate + alanine <-> D-3-amino-isobutanoate + pyruvate  (mitochondria)
   Genes: AGXT2

22. HMR_3931, EC 1.8.1.9
   H+ + NADPH + oxidized thioredoxin -> NADP+ + thioredoxin  (cytosol)
   Genes: TXNRD2 or TXNRD3 or TXNRD1

23. HMR_4008, EC 2.7.4.14, 2.7.4.4
   ADP + UDP <-> ATP + UMP  (cytosol)
   Genes: CMPK1

24. HMR_3970, EC 3.1.3.5
   H2O + UMP -> Pi + uridine  (cytosol)
   Genes: NT5C3A

25. HMR_3969, EC 2.7.1.48
   ITP + uridine -> IDP + UMP  (cytosol)
   Genes: UCK1 or UCK2

26. HMR_4579, EC 2.4.2.3
   Pi + uridine <-> ribose-1-phosphate + uracil  (cytosol)
   Genes: UPP2 or UPP1

27. HMR_4343, EC 2.4.2.9
   PRPP + uracil -> PPi + UMP  (cytosol)
   Genes: UPRT

28. HMR_4345, EC 1.3.1.2
   5,6-Dihydrouracil + NADP+ <-> H+ + NADPH + uracil  (cytosol)
   Genes: DPYD

29. HMR_7744, EC 4.2.1.70
   H2O + pseudouridine-5-phosphate <-> ribose-5-phosphate + uracil  (cytosol)
   Genes: RPUSD4

30. HMR_5299, EC 2.7.1.48
   ATP + uridine -> ADP + UMP  (cytosol)
   Genes: UCK1 or UCK2 or UCKL1

31. HMR_5352, EC 2.7.1.48
   dUTP + uridine -> dUDP + UMP  (cytosol)
   Genes: UCK1 or UCK2 or UCKL1

32. HMR_4673, EC 2.7.4.6
   ADP + dUTP <-> ATP + dUDP  (cytosol)
   Genes: NME1-NME2 or NME3 or NME4 or NME5 or ENSG00000123009 or NME7 or NME6 or NME1 or NME2

33. HMR_4034, EC 6.3.5.5
   2 ATP + glutamine + H+ + H2O + HCO3- -> 2 ADP + carbamoyl-phosphate + glutamate + Pi  (cytosol)
   Genes: CAD

34. HMR_4050, EC 2.1.3.2
   N-carbamoyl-L-aspartate + Pi <-> aspartate + carbamoyl-phosphate  (cytosol)
   Genes: CAD

35. HMR_4036, EC 4.1.1.23
   orotidine-5-phosphate -> CO2 + UMP  (cytosol)
   Genes: UMPS

36. HMR_4059, EC 3.6.1.5, 3.6.1.6
   H2O + UDP -> Pi + UMP  (endoplasmic reticulum)
   Genes: ENTPD2 or ENTPD1 or ENTPD3 or CANT1 or ENTPD5 or ENTPD8 or ENTPD4 or ENTPD6

37. HMR_4060, EC 3.6.1.5, 3.6.1.6
   H2O + UDP -> Pi + UMP  (extracellular)
   Genes: ENTPD2 or ENTPD1 or ENTPD3 or CANT1 or ENTPD5 or ENTPD8 or ENTPD4 or ENTPD6

38. HMR_4127, EC 3.6.1.8, 3.6.1.9, 3.6.1.45
   H2O + UDP-glucose -> glucose-1-phosphate + UMP  (cytosol)
   Genes: ENPP3 or NUDT14 or ENPP1

39. HMR_4177, EC 3.1.3.5
   CMP + H2O -> cytidine + Pi  (cytosol)
   Genes: ACPP or NT5C2 or NT5C1A or NT5C3A or NT5C or NT5E or NT5C3B or RBAK or NT5C1B or NT5M

40. HMR_4182, EC 2.7.1.-
   cytidine + GTP -> CMP + GDP  (cytosol)
   Genes: FAM20B or FN3KRP or NOL9 or FN3K or FGGY

41. HMR_4580, EC 3.5.4.5
   cytidine + H2O -> NH3 + uridine  (cytosol)
   Genes: AICDA or CDA or APOBEC4

42. HMR_4676, EC 2.7.1.48
   cytidine + dUTP -> CMP + dUDP  (cytosol)
   Genes: UCK1 or UCK2 or UCKL1

43. HMR_4179, EC 3.1.3.5
   CMP + H2O -> cytidine + Pi  (extracellular)
   Genes: ACPP or NT5C2 or NT5C1A or NT5C3A or NT5C or NT5E or NT5C3B or RBAK or NT5C1B or NT5M

44. HMR_4192, EC 3.6.1.5
   CTP + H2O -> CDP + Pi  (extracellular)
   Genes: ENTPD1 or ENTPD3 or ENTPD8

45. HMR_4183, EC 3.6.1.5
   CDP + H2O -> CMP + Pi  (extracellular)
   Genes: ENTPD1 or ENTPD3 or ENTPD8

46. HMR_4210, EC 2.7.1.40
   PEP + UDP -> pyruvate + UTP  (cytosol)
   Genes: PKM or PKLR

47. HMR_6627, EC 2.7.1.40
   dTDP + PEP <-> dTTP + pyruvate  (cytosol)
   Genes: PKM or PKLR

48. HMR_6614, EC 2.7.4.6
   dADP + dTTP <-> dATP + dTDP  (cytosol)
   Genes: NME1-NME2 or NME3 or NME4 or NME5 or ENSG00000123009 or NME7 or NME6 or NME1 or NME2

49. HMR_4635, EC 2.7.4.6
   ADP + dTTP <-> ATP + dTDP  (cytosol)
   Genes: NME1-NME2 or NME3 or NME4 or NME5 or ENSG00000123009 or NME7 or NME6 or NME1 or NME2

50. HMR_4006, EC 2.7.4.6
   ADP + UTP <-> ATP + UDP  (cytosol)
   Genes: NME1-NME2 or NME3 or NME4 or NME5 or ENSG00000123009 or NME7 or NME6 or NME1 or NME2

51. HMR_4032, EC 6.3.4.2
   ATP + NH3 + UTP -> ADP + CTP + Pi  (cytosol)
   Genes: CTPS2 or CTPS1

52. HMR_4028, EC 2.7.4.6
   ADP + CTP <-> ATP + CDP  (cytosol)
   Genes: NME1-NME2 or NME3 or NME4 or NME5 or ENSG00000123009 or NME7 or NME6 or NME1 or NME2

53. HMR_4194, EC 6.3.4.2
   ATP + glutamine + H2O + UTP -> ADP + CTP + glutamate + Pi  (cytosol)
   Genes: CTPS2 or CTPS1

54. HMR_4211, EC 3.6.1.19
   H2O + UTP -> PPi + UMP  (extracellular)
   Genes: ITPA

55. HMR_4346, EC 3.5.2.2
   5,6-Dihydrouracil + H2O -> 3-ureidopropionate  (cytosol)
   Genes: DPYSL2 or DPYSL3 or DPYS

56. HMR_4470, EC 1.3.1.2
   H+ + NADH + thymine -> dihydrothymine + NAD+  (cytosol)
   Genes: DPYD

57. HMR_4736, EC 3.5.2.2
   dihydrothymine + H2O -> 3-ureidoisobutyrate  (cytosol)
   Genes: DPYS

58. HMR_4819, EC 3.5.1.6
   3-ureidoisobutyrate + H2O -> CO2 + D-3-amino-isobutanoate + NH3  (cytosol)
   Genes: UPB1

59. HMR_4471, EC 1.3.1.2
   H+ + NADH + thymine -> dihydrothymine + NAD+  (mitochondria)
   Genes: DPYD

60. HMR_4472, EC 1.3.1.2
   H+ + NADPH + thymine -> dihydrothymine + NADP+  (cytosol)
   Genes: DPYD

61. HMR_4577, EC 2.4.2.10
   orotidine-5-phosphate + PPi <-> orotate + PRPP  (cytosol)
   Genes: UMPS

62. HMR_4575, EC 1.3.5.2, 1.3.1.14
   (S)-dihydroorotate [cytosol] + ubiquinone [mitochondria] <-> orotate [cytosol] + ubiquinol [mitochondria]
   Genes: DHODH

63. HMR_4608, EC 3.5.2.3
   (S)-dihydroorotate + H2O <-> N-carbamoyl-L-aspartate  (cytosol)
   Genes: CAD

64. HMR_4672, EC 3.5.4.13
   dCTP + H2O -> dUTP + NH3  (cytosol)

65. HMR_5415, EC 1.17.4.1
   dADP + H2O + mitooxidized thioredoxin -> ADP + mitothioredoxin  (mitochondria)
   Genes: RRM2B or TXN or RRM1 or RRM2

66. HMR_5417, EC 1.8.1.9
   H+ + mitooxidized thioredoxin + NADPH -> mitothioredoxin + NADP+  (mitochondria)
   Genes: TXNRD2 or TXNRD3 or TXNRD1

67. HMR_6622, EC 1.17.4.1
   thioredoxin + UTP -> dUTP + H2O + oxidized thioredoxin  (nucleus)
   Genes: RRM2B or TXN or RRM1 or RRM2

68. HMR_6624, EC 2.7.1.21
   deoxyuridine + dGTP -> dGDP + dUMP  (mitochondria)
   Genes: TK2

69. HMR_5416, EC 1.17.4.1
   dGDP + H2O + mitooxidized thioredoxin -> GDP + mitothioredoxin  (mitochondria)
   Genes: RRM2B or TXN or RRM1 or RRM2

70. HMR_8072
   2-deoxy-D-ribose-1-phosphate + H2O -> deoxyribose + Pi  (cytosol)

71. HMR_8637
   cytosine + H2O -> NH3 + uracil  (cytosol)

Genes: NME1-NME2, NME3, NME4, NME5, ENSG00000123009, NME7, NME6, NME1, NME2, AGXT2, TXNRD2, TXNRD3, TXNRD1, UCK1, UCK2, NT5C3A, CMPK1, CTPS2, CTPS1, CAD, UMPS, ACPP, NT5C2, NT5C1A, NT5C, NT5E, NT5C3B, RBAK, NT5C1B, NT5M, ENTPD2, ENTPD1, ENTPD3, CANT1, ENTPD5, ENTPD8, ENTPD4, ENTPD6, ENPP3, NUDT14, ENPP1, FAM20B, FN3KRP, NOL9, FN3K, FGGY, PKM, PKLR, ITPA, UPRT, DPYD, DPYSL2, DPYSL3, DPYS, TYMP, PNP, DCK, AICDA, CDA, UPP2, UPP1, APOBEC4, DHODH, DTYMK, DUT, TYMS, UCKL1, UPB1, RRM2B, TXN, RRM1, RRM2, TK1, TK2, RPUSD4